Amino acid metabolism: Valine, Leucine and Isoleucine biosynthesis in an organism or community that the file does not name
Subsystem of SRR9219824.asm1 (Gibbons-Lab/2021_microbiome_course_data), a genome-scale metabolic model of an organism or community that the file does not name. It holds 3 reactions and 3 genes.
The model file names no subsystems; reactions are grouped by the subsystem or pathway that their identifiers have in BiGG, VMH, KEGG or MetaCyc, so a group may be only a fragment of its pathway.

1. Acetolactate synthase (step 2) (ACLSb)
   2-(alpha-Hydroxyethyl)thiamine diphosphate + Pyruvate -> (S)-2-Acetolactate + Thiamine diphosphate  (cytosol)
   Genes: k141_43_278 or k141_43_279

2. Ketol-acid reductoisomerase (KARI_1)
   (S)-2-Aceto-2-hydroxybutanoate -> (R)-3-Hydroxy-3-methyl-2-oxopentanoate  (cytosol)
   Genes: k141_41_91

3. Ketol-acid reductoisomerase, (R)-2,3-Dihydroxy-3-methylpentanoate forming (KARI_23dhmp_1)
   (R)-3-Hydroxy-3-methyl-2-oxopentanoate + H+ + NADPH -> (R)-2,3-Dihydroxy-3-methylpentanoate + NADP+  (cytosol)
   Genes: k141_41_91